A KEGG organism pathway
Organism: Yersinia pestis Shasta (Prokaryotes > Bacteria > Enterobacteria > Yersinia)
Projected from a reference pathway through KEGG orthologs, so not all of it need apply to this organism.

Reaction sequence 1:
1) Pyruvate => (S)-2-Acetolactate. (S)-2-Acetolactate + CO2 <=> 2 Pyruvate (R00226, EC 2.2.1.6). Catalysed by acetolactate synthase I/II/III large subunit: ilvB (BZ15_1232), ilvB (BZ15_3032), ilvB (BZ15_3811); acetolactate synthase I/III small subunit: ilvN (BZ15_1231), ilvN (BZ15_3031); acetolactate synthase II small subunit: ilvM (BZ15_3812).
2) (S)-2-Acetolactate <=> 3-Hydroxy-3-methyl-2-oxobutanoic acid (R05071, EC 1.1.1.86). Catalysed by ketol-acid reductoisomerase: ilvC (BZ15_3823).
3) 3-Hydroxy-3-methyl-2-oxobutanoic acid => (R)-2,3-Dihydroxy-3-methylbutanoate. (R)-2,3-Dihydroxy-3-methylbutanoate + NADP+ <=> 3-Hydroxy-3-methyl-2-oxobutanoic acid + NADPH + H+ (R04440, EC 1.1.1.86). Catalysed by ketol-acid reductoisomerase: ilvC.
  Alternative to steps 2-3: (S)-2-Acetolactate => (R)-2,3-Dihydroxy-3-methylbutanoate. (R)-2,3-Dihydroxy-3-methylbutanoate + NADP+ <=> (S)-2-Acetolactate + NADPH + H+ (R04439, EC 1.1.1.86). Catalysed by ketol-acid reductoisomerase: ilvC.
4) (R)-2,3-Dihydroxy-3-methylbutanoate => 3-Methyl-2-oxobutanoic acid. (R)-2,3-Dihydroxy-3-methylbutanoate <=> 3-Methyl-2-oxobutanoic acid + H2O (R04441, EC 4.2.1.9). Catalysed by dihydroxy-acid dehydratase: ilvD (BZ15_3814).
5) 3-Methyl-2-oxobutanoic acid <=> L-Valine. L-Valine + 2-Oxoglutarate <=> 3-Methyl-2-oxobutanoic acid + L-Glutamate (R01214, EC 2.6.1.42). Catalysed by branched-chain amino acid aminotransferase: ilvE (BZ15_3813).
6) New starting compound: 2-Oxobutanoate => (S)-2-Aceto-2-hydroxybutanoate. Pyruvate + 2-Oxobutanoate <=> (S)-2-Aceto-2-hydroxybutanoate + CO2 (R08648, EC 2.2.1.6). Catalysed by acetolactate synthase I/II/III large subunit: ilvB; acetolactate synthase I/III small subunit: ilvN; acetolactate synthase II small subunit: ilvM.
7) (S)-2-Aceto-2-hydroxybutanoate <=> (R)-3-Hydroxy-3-methyl-2-oxopentanoate (R05069, EC 1.1.1.86). Catalysed by ketol-acid reductoisomerase: ilvC.
8) (R)-3-Hydroxy-3-methyl-2-oxopentanoate => (R)-2,3-Dihydroxy-3-methylpentanoate. (R)-2,3-Dihydroxy-3-methylpentanoate + NADP+ <=> (R)-3-Hydroxy-3-methyl-2-oxopentanoate + NADPH + H+ (R05068, EC 1.1.1.86). Catalysed by ketol-acid reductoisomerase: ilvC.
9) (R)-2,3-Dihydroxy-3-methylpentanoate => (S)-3-Methyl-2-oxopentanoic acid. (R)-2,3-Dihydroxy-3-methylpentanoate <=> (S)-3-Methyl-2-oxopentanoic acid + H2O (R05070, EC 4.2.1.9). Catalysed by dihydroxy-acid dehydratase: ilvD.
10) (S)-3-Methyl-2-oxopentanoic acid <=> L-Isoleucine. L-Isoleucine + 2-Oxoglutarate <=> (S)-3-Methyl-2-oxopentanoic acid + L-Glutamate (R02199, EC 2.6.1.42). Catalysed by branched-chain amino acid aminotransferase: ilvE.

Reaction sequence 2:
1) Oxaloacetate + Acetyl-CoA => Citrate. Citrate + CoA <=> Acetyl-CoA + H2O + Oxaloacetate (R00351, EC 2.3.3.1). Catalysed by citrate synthase: gltA (BZ15_2455).
2) Citrate => Isocitrate. Citrate <=> cis-Aconitate + H2O (R01325, EC 4.2.1.3). Catalysed by aconitate hydratase 2 / 2-methylisocitrate dehydratase: acnB (BZ15_107); aconitate hydratase A / 2-methylisocitrate dehydratase: acnA (BZ15_1319). Then: Isocitrate <=> cis-Aconitate + H2O (R01900, EC 4.2.1.3). Catalysed by aconitate hydratase 2 / 2-methylisocitrate dehydratase: acnB; aconitate hydratase A / 2-methylisocitrate dehydratase: acnA. Alternatively: Citrate <=> Isocitrate (R01324, EC 4.2.1.3). Catalysed by aconitate hydratase 2 / 2-methylisocitrate dehydratase: acnB; aconitate hydratase A / 2-methylisocitrate dehydratase: acnA.
3) Isocitrate => 2-Oxoglutarate. Isocitrate + NADP+ <=> Oxalosuccinate + NADPH + H+ (R01899, EC 1.1.1.42). Catalysed by isocitrate dehydrogenase: icd (BZ15_1910). Then: Oxalosuccinate <=> 2-Oxoglutarate + CO2 (R00268, EC 1.1.1.42). Catalysed by isocitrate dehydrogenase: icd. Alternatively: Isocitrate + NADP+ <=> 2-Oxoglutarate + CO2 + NADPH + H+ (R00267, EC 1.1.1.42). Catalysed by isocitrate dehydrogenase: icd.

Reaction sequence 3:
1) L-Glutamate => N-Acetyl-L-glutamate. Acetyl-CoA + L-Glutamate <=> CoA + N-Acetyl-L-glutamate (R00259, EC 2.3.1.1). Catalysed by amino-acid N-acetyltransferase: argA (BZ15_2550).
2) N-Acetyl-L-glutamate => N-Acetyl-L-glutamate 5-phosphate. ATP + N-Acetyl-L-glutamate <=> ADP + N-Acetyl-L-glutamate 5-phosphate (R02649, EC 2.7.2.8). Catalysed by acetylglutamate kinase: argB (BZ15_3780).
3) N-Acetyl-L-glutamate 5-phosphate => N-Acetyl-L-glutamate 5-semialdehyde. N-Acetyl-L-glutamate 5-semialdehyde + Orthophosphate + NADP+ <=> N-Acetyl-L-glutamate 5-phosphate + NADPH + H+ (R03443, EC 1.2.1.38). Catalysed by N-acetyl-gamma-glutamyl-phosphate reductase: argC (BZ15_3779).
4) N-Acetyl-L-glutamate 5-semialdehyde => N-Acetylornithine. N-Acetylornithine + 2-Oxoglutarate <=> N-Acetyl-L-glutamate 5-semialdehyde + L-Glutamate (R02283, EC 2.6.1.11). Catalysed by acetylornithine/N-succinyldiaminopimelate aminotransferase: astC (BZ15_3398).
5) N-Acetylornithine => L-Ornithine. N-Acetylornithine + H2O <=> Acetate + L-Ornithine (R00669, EC 3.5.1.16). Catalysed by acetylornithine deacetylase: argE (BZ15_3778).

Reaction sequence 4:
1) 3-Methyl-2-oxobutanoic acid + Acetyl-CoA => alpha-Isopropylmalate. alpha-Isopropylmalate + CoA <=> Acetyl-CoA + 3-Methyl-2-oxobutanoic acid + H2O (R01213, EC 2.3.3.13). Catalysed by 2-isopropylmalate synthase: leuA (BZ15_3037).
2) alpha-Isopropylmalate => (2R,3S)-3-Isopropylmalate. alpha-Isopropylmalate <=> 2-Isopropylmaleate + H2O (R03968, EC 4.2.1.33). Catalysed by 3-isopropylmalate/(R)-2-methylmalate dehydratase large subunit: leuC (BZ15_3039); 3-isopropylmalate/(R)-2-methylmalate dehydratase small subunit: leuD (BZ15_3040). Then: (2R,3S)-3-Isopropylmalate <=> 2-Isopropylmaleate + H2O (R04001, EC 4.2.1.33). Catalysed by 3-isopropylmalate/(R)-2-methylmalate dehydratase large subunit: leuC; 3-isopropylmalate/(R)-2-methylmalate dehydratase small subunit: leuD.
3) (2R,3S)-3-Isopropylmalate => 4-Methyl-2-oxopentanoate. (2R,3S)-3-Isopropylmalate + NAD+ <=> (2S)-2-Isopropyl-3-oxosuccinate + NADH + H+ (R04426, EC 1.1.1.85). Catalysed by 3-isopropylmalate dehydrogenase: leuB (BZ15_3038). Then: 4-Methyl-2-oxopentanoate + CO2 <=> (2S)-2-Isopropyl-3-oxosuccinate (R01652). Non-enzymatic.

Reaction sequence 5:
1) Pyruvate + Thiamin diphosphate => 2-(alpha-Hydroxyethyl)thiamine diphosphate. Pyruvate + Thiamin diphosphate <=> 2-(alpha-Hydroxyethyl)thiamine diphosphate + CO2 (R00014, EC 1.2.4.1, 2.2.1.6). Catalysed by pyruvate dehydrogenase E1 component: aceE (BZ15_103); acetolactate synthase I/II/III large subunit: ilvB; acetolactate synthase I/III small subunit: ilvN; acetolactate synthase II small subunit: ilvM.
2) 2-(alpha-Hydroxyethyl)thiamine diphosphate + Enzyme N6-(lipoyl)lysine <=> [Dihydrolipoyllysine-residue acetyltransferase] S-acetyldihydrolipoyllysine + Thiamin diphosphate (R03270, EC 1.2.4.1). Catalysed by pyruvate dehydrogenase E1 component: aceE.
3) [Dihydrolipoyllysine-residue acetyltransferase] S-acetyldihydrolipoyllysine => Acetyl-CoA + Enzyme N6-(dihydrolipoyl)lysine. Acetyl-CoA + Enzyme N6-(dihydrolipoyl)lysine <=> CoA + [Dihydrolipoyllysine-residue acetyltransferase] S-acetyldihydrolipoyllysine (R02569, EC 2.3.1.12). Catalysed by pyruvate dehydrogenase E2 component (dihydrolipoyllysine-residue acetyltransferase): aceF (BZ15_104).
  Alternative to steps 1-3: Pyruvate => Acetyl-CoA. Pyruvate + CoA + NAD+ <=> Acetyl-CoA + CO2 + NADH + H+ (R00209, EC 1.2.1.104). Catalysed by pyruvate dehydrogenase E1 component: aceE; dihydrolipoyl dehydrogenase: lpdA (BZ15_105), BZ15_3788; pyruvate dehydrogenase E2 component (dihydrolipoyllysine-residue acetyltransferase): aceF. Alternatively: 2 Reduced ferredoxin + Acetyl-CoA + CO2 + 2 H+ <=> 2 Oxidized ferredoxin + Pyruvate + CoA (R01196, EC 1.2.7.1). Catalysed by pyruvate-ferredoxin/flavodoxin oxidoreductase: nifJ (BZ15_1194). Alternatively: Pyruvate + CoA + Oxidized flavodoxin <=> Acetyl-CoA + CO2 + Reduced flavodoxin (R10866, EC 1.2.8.1). Catalysed by pyruvate-ferredoxin/flavodoxin oxidoreductase: nifJ.
4) Enzyme N6-(dihydrolipoyl)lysine => Enzyme N6-(lipoyl)lysine. Enzyme N6-(dihydrolipoyl)lysine + NAD+ <=> Enzyme N6-(lipoyl)lysine + NADH + H+ (R07618, EC 1.8.1.4). Catalysed by dihydrolipoyl dehydrogenase: lpdA, BZ15_3788.

Reaction sequence 6 (genes listed for only part of it):
1) Pyruvate => (R)-2-Methylmalate. Reaction R07399. No gene is listed for this step.
2) (R)-2-Methylmalate => 2-Methylmaleate. (R)-2-Methylmalate <=> 2-Methylmaleate + H2O (R03896, EC 4.2.1.35). Catalysed by 3-isopropylmalate/(R)-2-methylmalate dehydratase large subunit: leuC; 3-isopropylmalate/(R)-2-methylmalate dehydratase small subunit: leuD.
3) 2-Methylmaleate => D-erythro-3-Methylmalate. 2-Methylmaleate + H2O <=> D-erythro-3-Methylmalate (R03898, EC 4.2.1.35). Catalysed by 3-isopropylmalate/(R)-2-methylmalate dehydratase large subunit: leuC; 3-isopropylmalate/(R)-2-methylmalate dehydratase small subunit: leuD.
4) D-erythro-3-Methylmalate => 2-Oxobutanoate. 2-Oxobutanoate + CO2 + NADH + H+ <=> D-erythro-3-Methylmalate + NAD+ (R00994, EC 1.1.1.85). Catalysed by 3-isopropylmalate dehydrogenase: leuB.

Further reactions:
  L-Aspartate => 4-Phospho-L-aspartate. ATP + L-Aspartate <=> ADP + 4-Phospho-L-aspartate (R00480, EC 2.7.2.4). Catalysed by aspartate kinase: BZ15_4017.
  4-Phospho-L-aspartate => L-Aspartate 4-semialdehyde. L-Aspartate 4-semialdehyde + Orthophosphate + NADP+ <=> 4-Phospho-L-aspartate + NADPH + H+ (R02291, EC 1.2.1.11). Catalysed by aspartate-semialdehyde dehydrogenase: asd (BZ15_3756).
  2-Oxoglutarate <=> L-Glutamate. L-Alanine + 2-Oxoglutarate <=> Pyruvate + L-Glutamate (R00258, EC 2.6.1.2). Catalysed by alanine-synthesizing transaminase: BZ15_979.
  Links 2-Oxoglutarate + L-Phenylalanine and L-Glutamate + Phenylpyruvate. L-Phenylalanine + 2-Oxoglutarate <=> Phenylpyruvate + L-Glutamate (R00694, EC 2.6.1.1). Catalysed by aspartate aminotransferase: aspC (BZ15_2142).
  Links 2-Oxoglutarate + L-Tyrosine and L-Glutamate + 3-(4-Hydroxyphenyl)pyruvate. L-Tyrosine + 2-Oxoglutarate <=> 3-(4-Hydroxyphenyl)pyruvate + L-Glutamate (R00734, EC 2.6.1.1). Catalysed by aspartate aminotransferase: aspC.
  2-Oxoglutarate => Succinyl-CoA. 2-Oxoglutarate + CoA + NAD+ <=> Succinyl-CoA + CO2 + NADH + H+ (R08549, EC 1.2.1.105). Catalysed by 2-oxoglutarate dehydrogenase E1 component: sucA (BZ15_2450); dihydrolipoyl dehydrogenase: lpdA, BZ15_3788; 2-oxoglutarate dehydrogenase E2 component (dihydrolipoamide succinyltransferase): sucB (BZ15_2449).
  2-Oxoadipate => Glutaryl-CoA. 2-Oxoadipate + CoA + NAD+ <=> Glutaryl-CoA + CO2 + NADH + H+ (R01933, EC 1.2.1.-). Catalysed by dihydrolipoyl dehydrogenase: lpdA, BZ15_3788; 2-oxoglutarate dehydrogenase E2 component (dihydrolipoamide succinyltransferase): sucB.
  2-Oxoadipate <=> L-2-Aminoadipate. L-2-Aminoadipate + 2-Oxoglutarate <=> 2-Oxoadipate + L-Glutamate (R01939, EC 2.6.1.39). Catalysed by 2-aminoadipate transaminase: BZ15_1606.
  3-Methyl-2-oxobutanoic acid => 2-Methylpropanoyl-CoA. 3-Methyl-2-oxobutanoic acid + CoA + NAD+ <=> 2-Methylpropanoyl-CoA + CO2 + NADH + H+ (R01210, EC 1.2.1.25). Catalysed by dihydrolipoyl dehydrogenase: lpdA, BZ15_3788.
  2-Oxobutanoate <=> (S)-2-Aminobutanoate. (S)-2-Aminobutanoate + 2-Oxoglutarate <=> 2-Oxobutanoate + L-Glutamate (R10991, EC 2.6.1.42). Catalysed by branched-chain amino acid aminotransferase: ilvE.
  (S)-3-Methyl-2-oxopentanoic acid => (S)-2-Methylbutanoyl-CoA. (S)-3-Methyl-2-oxopentanoic acid + CoA + NAD+ <=> (S)-2-Methylbutanoyl-CoA + CO2 + NADH + H+ (R03171, EC 1.2.1.25). Catalysed by dihydrolipoyl dehydrogenase: lpdA, BZ15_3788.
  Oxaloacetate <=> L-Aspartate. L-Aspartate + 2-Oxoglutarate <=> Oxaloacetate + L-Glutamate (R00355, EC 2.6.1.1). Catalysed by aspartate aminotransferase: aspC.
  alpha-Isopropylmalate => (2R,3S)-3-Isopropylmalate. (2R,3S)-3-Isopropylmalate <=> alpha-Isopropylmalate (R10170, EC 4.2.1.33). Catalysed by 3-isopropylmalate/(R)-2-methylmalate dehydratase large subunit: leuC; 3-isopropylmalate/(R)-2-methylmalate dehydratase small subunit: leuD.
  (2R,3S)-3-Isopropylmalate => 4-Methyl-2-oxopentanoate. (2R,3S)-3-Isopropylmalate + NAD+ <=> 4-Methyl-2-oxopentanoate + CO2 + NADH + H+ (R10052, EC 1.1.1.85). Catalysed by 3-isopropylmalate dehydrogenase: leuB.
  4-Methyl-2-oxopentanoate <=> L-Leucine. L-Leucine + 2-Oxoglutarate <=> 4-Methyl-2-oxopentanoate + L-Glutamate (R01090, EC 2.6.1.42). Catalysed by branched-chain amino acid aminotransferase: ilvE.
  4-Methyl-2-oxopentanoate => 3-Methylbutanoyl-CoA. 4-Methyl-2-oxopentanoate + CoA + NAD+ <=> 3-Methylbutanoyl-CoA + CO2 + NADH + H+ (R01651, EC 1.2.1.25). Catalysed by dihydrolipoyl dehydrogenase: lpdA, BZ15_3788.
  L-Alanine <=> Pyruvate. L-Alanine + Glyoxylate <=> Pyruvate + Glycine (R00369, EC 2.6.1.-). Catalysed by 2-aminoadipate transaminase: BZ15_1606.
  2-(2'-Methylthio)ethylmalic acid <=> 3-(2'-Methylthio)ethylmalic acid (R08620, EC 4.2.1.170). Catalysed by 3-isopropylmalate/(R)-2-methylmalate dehydratase large subunit: leuC.
  Links 2-Oxo-5-methylthiopentanoic acid and Homomethionine. 2-Oxo-5-methylthiopentanoic acid + L-Amino acid <=> Homomethionine + 2-Oxo acid (R08622, EC 2.6.1.-). Catalysed by branched-chain amino acid aminotransferase: ilvE.
  2-(3'-Methylthio)propylmalic acid <=> 3-(3'-Methylthio)propylmalic acid (R08624, EC 4.2.1.170). Catalysed by 3-isopropylmalate/(R)-2-methylmalate dehydratase large subunit: leuC.
  Links 2-Oxo-6-methylthiohexanoic acid and Dihomomethionine. 2-Oxo-6-methylthiohexanoic acid + L-Amino acid <=> Dihomomethionine + 2-Oxo acid (R08626, EC 2.6.1.-). Catalysed by branched-chain amino acid aminotransferase: ilvE.
  2-(4'-Methylthio)butylmalic acid <=> 3-(4'-Methylthio)butylmalic acid (R08628, EC 4.2.1.170). Catalysed by 3-isopropylmalate/(R)-2-methylmalate dehydratase large subunit: leuC.
  2-(5'-Methylthio)pentylmalic acid <=> 3-(5'-Methylthio)pentylmalic acid (R08634, EC 4.2.1.170). Catalysed by 3-isopropylmalate/(R)-2-methylmalate dehydratase large subunit: leuC.
  2-(6'-Methylthio)hexylmalic acid <=> 3-(6'-Methylthio)hexylmalic acid (R08641, EC 4.2.1.170). Catalysed by 3-isopropylmalate/(R)-2-methylmalate dehydratase large subunit: leuC.
  2-(7'-Methylthio)heptylmalic acid <=> 3-(7'-Methylthio)heptylmalic acid (R08645, EC 4.2.1.170). Catalysed by 3-isopropylmalate/(R)-2-methylmalate dehydratase large subunit: leuC.

This pathway is 2-Oxocarboxylic acid metabolism - Yersinia pestis Shasta.
KEGG pathway ypv01210
Class: Pathway map

2-Oxocarboxylic acids, also called 2-oxo acids and alpha-keto acids, are the most elementary set of metabolites that includes pyruvate (2-oxopropanoate), 2-oxobutanoate, oxaloacetate (2-oxosuccinate) and 2-oxoglutarate. This diagram illustrates the architecture of chain extension and modification reaction modules for 2-oxocarboxylic acids. The chain extension module RM001 is a tricarboxylic pathway where acetyl-CoA derived carbon is used to extend the chain length by one. The chain modification modules RM002 (including RM032) and RM033, together with a reductive amination step (RC00006 or RC00036), generate basic and branched-chain amino acids, respectively. The modification module RM030 is used in the biosynthesis of glucosinolates, a class of plant secondary metabolites, for conversion to oxime followed by addition of thio-glucose moiety. Furthermore, the chain extension from 2-oxoadipate to 2-oxosuberate is followed by coenzyme B biosynthesis in methonogenic archaea.

Modules complete in this genome:
  Valine/isoleucine biosynthesis, pyruvate => valine / 2-oxobutanoate => isoleucine (M00019)
  Ornithine biosynthesis, glutamate => ornithine (M00028)
  Citrate cycle, first carbon oxidation, oxaloacetate => 2-oxoglutarate (M00010)
  Citrate cycle, second carbon oxidation, 2-oxoglutarate => oxaloacetate (M00011)
  Leucine biosynthesis, 2-oxoisovalerate => 2-oxoisocaproate (M00432)
  Pyruvate oxidation, pyruvate => acetyl-CoA (M00307)
